One subsystem of 793_or_mb1_mdr_rdr_dp_mb2_lib_bz_fix (JorgeAEP/JorgeEspejel_MasterThesis), a genome-scale metabolic model of an organism or community that the file does not name: 127 reactions and 138 genes.
The model file names no subsystems; reactions are grouped by the subsystem or pathway that their identifiers have in BiGG, VMH, KEGG or MetaCyc, so a group may be only a fragment of its pathway.

reaction | equation | compartment | EC | gene rule | PMID
2 Phosphoglycolate transport inout via proton symport | 2-Phosphoglycolate [extracellular space] + H+ [extracellular space] <=> 2-Phosphoglycolate [cytosol] + H+ [cytosol] | several | - | - | -
N-Acetyl-D-glucosamine transport via PEP:Pyr PTS | N-Acetyl-D-glucosamine [extracellular space] + Phosphoenolpyruvate [cytosol] => N-Acetyl-D-glucosamine 6-phosphate [cytosol] + Pyruvate [cytosol] | several | - | COIDJP_04286 or COIDJP_05644 | -
Galactose transport via PTS | Phosphoenolpyruvate [cytosol] + D-Galactose [extracellular space] <=> Pyruvate [cytosol] + D-Galactose 6-phosphate [cytosol] | several | - | COIDJP_05644 | -
Adenosine transport in via proton symport | Adenosine [extracellular space] + H+ [extracellular space] => Adenosine [cytosol] + H+ [cytosol] | several | - | COIDJP_01502 | -
L-alanine transport via ABC system | L-Alanine [extracellular space] + ATP [cytosol] + H2O [cytosol] => ADP [cytosol] + L-Alanine [cytosol] + H+ [cytosol] + Phosphate [cytosol] | several | - | COIDJP_01144 or COIDJP_02714 or COIDJP_02716 or (COIDJP_01002 and COIDJP_01005 and COIDJP_02093 and COIDJP_02094) | -
ARBT6Pt | Arbutin 6-phosphate [extracellular space] <=> Arbutin 6-phosphate [cytosol] | several | - | - | -
Arbutin transport via PEPPyr PTS | Arbutin [extracellular space] + Phosphoenolpyruvate [cytosol] => Arbutin 6-phosphate [cytosol] + Pyruvate [cytosol] | several | - | COIDJP_05644 | -
L-ascorbate transport via PEP:Pyr PTS | L-Ascorbate [extracellular space] + Phosphoenolpyruvate [cytosol] => L-ascorbate-6-phosphate [cytosol] + Pyruvate [cytosol] | several | - | COIDJP_05644 | -
L-aspartate transport via ABC system | L-Aspartate [extracellular space] + ATP [cytosol] + H2O [cytosol] => ADP [cytosol] + L-Aspartate [cytosol] + H+ [cytosol] + Phosphate [cytosol] | several | 3.6.3.21 | COIDJP_01144 or COIDJP_02714 or COIDJP_02716 or (COIDJP_00970 and COIDJP_02293) or (COIDJP_01160 and COIDJP_01729) | -
Butanesulfonate transport via ABC system | ATP [cytosol] + Butanesulfonate [extracellular space] + H2O [cytosol] => ADP [cytosol] + Butanesulfonate [cytosol] + H+ [cytosol] + Phosphate [cytosol] | several | - | COIDJP_05174 and COIDJP_05175 and COIDJP_05176 | -
Cadminum transport out via antiport | Cadmium [cytosol] + H+ [extracellular space] + Potassium [extracellular space] => Cadmium [extracellular space] + H+ [cytosol] + Potassium [cytosol] | several | - | COIDJP_01852 | -
Potassium transport via uniport (facilitated diffusion) | Potassium [extracellular space] <=> Potassium [cytosol] | several | - | COIDJP_03672 | -
Methanethiol diffusion | Methanethiol [extracellular space] <=> Methanethiol [cytosol] | several | - | - | -
MNXR1163 | ATP [cytosol] + Chsterol c [extracellular space] + H2O [cytosol] => ADP [cytosol] + Chsterol c [cytosol] + H+ [cytosol] + Phosphate [cytosol] | several | - | COIDJP_05313 | -
Cytosine transport in via proton symport | Cytosine [extracellular space] + H+ [extracellular space] => Cytosine [cytosol] + H+ [cytosol] | several | - | COIDJP_01502 or COIDJP_03140 or COIDJP_03150 or COIDJP_04850 | -
L-cysteine transport via ABC system | ATP [cytosol] + L-Cysteine [extracellular space] + H2O [cytosol] => ADP [cytosol] + L-Cysteine [cytosol] + H+ [cytosol] + Phosphate [cytosol] | several | 3.6.3.21 | COIDJP_01144 or COIDJP_02714 or COIDJP_02716 | -
Major Facilitator(MFS) TCDB:2.A.1.14.6 | Chloride [extracellular space] <=> Chloride [cytosol] | several | - | - | -
Dipeptide transport via ABC system  ala asp | Ala L asp L [extracellular space] + ATP [cytosol] + H2O [cytosol] => ADP [cytosol] + Ala L asp L [cytosol] + H+ [cytosol] + Phosphate [cytosol] | several | - | COIDJP_04338 | -
Dipeptide transport via ABC system  gly glu | ATP [cytosol] + Gly glu L [extracellular space] + H2O [cytosol] => ADP [cytosol] + Gly glu L [cytosol] + H+ [cytosol] + Phosphate [cytosol] | several | - | COIDJP_04338 | -
Dipeptide transport via ABC system  met ala | ATP [cytosol] + H2O [cytosol] + Met L ala L C8H16N2O3S [extracellular space] => ADP [cytosol] + H+ [cytosol] + Met L ala L C8H16N2O3S [cytosol] + Phosphate [cytosol] | several | - | COIDJP_04338 | -
Dipeptide transport via ABC system  gly asp | ATP [cytosol] + Gly asp L [extracellular space] + H2O [cytosol] => ADP [cytosol] + Gly asp L [cytosol] + H+ [cytosol] + Phosphate [cytosol] | several | - | COIDJP_04338 | -
Dipeptide transport via ABC system  gly pro L | ATP [cytosol] + Gly pro L C7H12N2O3 [extracellular space] + H2O [cytosol] => ADP [cytosol] + Gly pro L C7H12N2O3 [cytosol] + H+ [cytosol] + Phosphate [cytosol] | several | - | COIDJP_04338 | -
Dipeptide transport via ABC system  cgly | ATP [cytosol] + Cys Gly [extracellular space] + H2O [cytosol] => ADP [cytosol] + Cys Gly [cytosol] + H+ [cytosol] + Phosphate [cytosol] | several | - | COIDJP_04338 | -
Dipeptide transport via ABC system  ala glu | Ala L glu L [extracellular space] + ATP [cytosol] + H2O [cytosol] => ADP [cytosol] + Ala L glu L [cytosol] + H+ [cytosol] + Phosphate [cytosol] | several | - | COIDJP_04338 | -
Dipeptide transport via ABC system  gly asn | ATP [cytosol] + Gly asn L [extracellular space] + H2O [cytosol] => ADP [cytosol] + Gly asn L [cytosol] + H+ [cytosol] + Phosphate [cytosol] | several | - | COIDJP_04338 | -
5-Deoxy-D-ribose transport by diffusion | 5'-deoxyribose [cytosol] => 5'-deoxyribose [extracellular space] | several | - | - | -
1-deoxy-d-xyluose transport | 1-deoxy-D-xylulose [extracellular space] <=> 1-deoxy-D-xylulose [periplasm] | several | - | - | -
Ethanesulfonate transport via ABC system | ATP [cytosol] + Ethanesulfonate [extracellular space] + H2O [cytosol] => ADP [cytosol] + Ethanesulfonate [cytosol] + H+ [cytosol] + Phosphate [cytosol] | several | - | COIDJP_05174 and COIDJP_05175 and COIDJP_05176 | -
Iron (II) transport via ABC system | ATP [cytosol] + Fe2+ [extracellular space] + H2O [cytosol] => ADP [cytosol] + Fe2+ [cytosol] + H+ [cytosol] + Phosphate [cytosol] | several | - | COIDJP_04293 or COIDJP_04309 or COIDJP_04743 or COIDJP_05354 or (COIDJP_01064 and COIDJP_01066 and COIDJP_04743) | -
Iron transport from ferric-dicitrate via ABC system | ATP [cytosol] + Fe(III)dicitrate [extracellular space] + H2O [cytosol] => ADP [cytosol] + 2 Citrate [cytosol] + Iron (Fe3+) [cytosol] + H+ [cytosol] + Phosphate [cytosol] | several | - | COIDJP_01064 and COIDJP_01066 | -
Ferric iron uptake, plasma membrane | Iron (Fe3+) [extracellular space] <=> Iron (Fe3+) [cytosol] | several | - | COIDJP_05555 | -
Iron (III) transport via ABC system | ATP [cytosol] + Iron (Fe3+) [extracellular space] + H2O [cytosol] => ADP [cytosol] + Iron (Fe3+) [cytosol] + H+ [cytosol] + Phosphate [cytosol] | several | 3.6.3.30 | COIDJP_00158 or COIDJP_04743 | -
Iron  III  dicitrate transport via ABC system | ATP [cytosol] + 2 Citrate [extracellular space] + Iron (Fe3+) [extracellular space] + H2O [cytosol] => ADP [cytosol] + 2 Citrate [cytosol] + Iron (Fe3+) [cytosol] + H+ [cytosol] + Phosphate [cytosol] | several | - | COIDJP_01065 and COIDJP_01066 | -
D-fructose transport via PEP:Pyr PTS | D-Fructose [extracellular space] + Phosphoenolpyruvate [cytosol] => D-Fructose 1-phosphate [cytosol] + Pyruvate [cytosol] | several | - | COIDJP_04490 or COIDJP_05644 | -
Galactitol transport via PEP:Pyr PTS | Galactitol [extracellular space] + Phosphoenolpyruvate [cytosol] => Galactitol 1-phosphate [cytosol] + Pyruvate [cytosol] | several | - | COIDJP_05644 | -
D-Galacturonate transport (transport mechanism unknown - evidence from biolog data) | D-Galacturonate [extracellular space] <=> D-Galacturonate [cytosol] | several | - | - | -
D-galactose transport via ABC system | ATP [cytosol] + D-Galactose [extracellular space] + H2O [cytosol] => ADP [cytosol] + D-Galactose [cytosol] + H+ [cytosol] + Phosphate [cytosol] | several | 3.6.3.17 | COIDJP_01405 | -
D-glucosamine transport via PEP:Pyr PTS | D-Glucosamine [extracellular space] + Phosphoenolpyruvate [cytosol] => D-Glucosamine 6-phosphate [cytosol] + Pyruvate [cytosol] | several | - | COIDJP_05644 | -
D-gluconate transport via proton symport, reversible | D-Gluconate [extracellular space] + H+ [extracellular space] => D-Gluconate [cytosol] + H+ [cytosol] | several | - | COIDJP_02274 or COIDJP_03521 | -
D-glucose transport via ABC system | ATP [cytosol] + D-Glucose [extracellular space] + H2O [cytosol] => ADP [cytosol] + D-Glucose [cytosol] + H+ [cytosol] + Phosphate [cytosol] | several | 3.6.3.17 | COIDJP_02544 or COIDJP_03216 or (COIDJP_00158 and COIDJP_03215 and COIDJP_03216) | -
D-glucose transport via PEP:Pyr PTS | D-Glucose [extracellular space] + Phosphoenolpyruvate [cytosol] => D-Glucose 6-phosphate [cytosol] + Pyruvate [cytosol] | several | - | COIDJP_05644 | -
L-glutamine transport via ABC system | ATP [cytosol] + L-Glutamine [extracellular space] + H2O [cytosol] => ADP [cytosol] + L-Glutamine [cytosol] + H+ [cytosol] + Phosphate [cytosol] | several | 3.6.3.21 | COIDJP_01144 or COIDJP_02714 or COIDJP_02716 or COIDJP_05566 or COIDJP_06004 or (COIDJP_00967 and COIDJP_02715) or (COIDJP_01161 and COIDJP_03439) or (COIDJP_00967 and COIDJP_00968 and COIDJP_00970) | -
L-glutamate transport via ABC system | ATP [cytosol] + L-Glutamate [extracellular space] + H2O [cytosol] => ADP [cytosol] + L-Glutamate [cytosol] + H+ [cytosol] + Phosphate [cytosol] | several | 3.6.3.21 | COIDJP_01144 or COIDJP_02714 or COIDJP_02716 or (COIDJP_00970 and COIDJP_02293) or (COIDJP_01147 and COIDJP_02259) or (COIDJP_01160 and COIDJP_01729) | -
Na+/glutamate symport | L-Glutamate [extracellular space] + Sodium [extracellular space] => L-Glutamate [cytosol] + Sodium [cytosol] | several | - | COIDJP_05660 | -
Glycerol 3 phosphate transport in via proton symport | Glycerol 3-phosphate [extracellular space] + H+ [extracellular space] => Glycerol 3-phosphate [cytosol] + H+ [cytosol] | several | - | COIDJP_03253 | -
Glycine betaine transport via ABC system | ATP [cytosol] + Glycine betaine [extracellular space] + H2O [cytosol] => ADP [cytosol] + Glycine betaine [cytosol] + H+ [cytosol] + Phosphate [cytosol] | several | - | (COIDJP_02373 and COIDJP_05002) or (COIDJP_05001 and COIDJP_05002) | -
Sn-Glycerol 3-phosphate transport via ABC system | ATP [cytosol] + Glycerol 3-phosphate [extracellular space] + H2O [cytosol] => ADP [cytosol] + Glycerol 3-phosphate [cytosol] + H+ [cytosol] + Phosphate [cytosol] | several | 3.6.3.20 | COIDJP_02544 | -
Glycerol-3-phosphate : phosphate antiporter | Glycerol 3-phosphate [extracellular space] + Phosphate [cytosol] => Glycerol 3-phosphate [cytosol] + Phosphate [extracellular space] | several | - | COIDJP_03253 | -
Glycine transport via ABC system | ATP [cytosol] + Glycine [periplasm] + H2O [cytosol] => ADP [cytosol] + Glycine [cytosol] + H+ [cytosol] + Phosphate [cytosol] | several | - | COIDJP_02092 or (COIDJP_00047 and COIDJP_00048 and COIDJP_00049 and COIDJP_00050) | -
Glutathione transport | ATP [cytosol] + Reduced glutathione [extracellular space] + H2O [cytosol] => ADP [cytosol] + Reduced glutathione [cytosol] + H+ [cytosol] + Phosphate [cytosol] | several | - | COIDJP_01729 or COIDJP_02714 or COIDJP_04338 | -
H2s transport (diffusion) | Hydrogen sulfide [cytosol] <=> Hydrogen sulfide [extracellular space] | several | - | none (spontaneous) | -
Heme transport via ABC system | ATP [cytosol] + H2O [cytosol] + Protoheme [extracellular space] => ADP [cytosol] + H+ [cytosol] + Protoheme [cytosol] + Phosphate [cytosol] | several | 3.6.3.41 | COIDJP_03705 | -
Hexanesulfonate transport via ABC system | ATP [cytosol] + H2O [cytosol] + Hexanesulfonate [extracellular space] => ADP [cytosol] + H+ [cytosol] + Hexanesulfonate [cytosol] + Phosphate [cytosol] | several | - | COIDJP_05174 and COIDJP_05175 and COIDJP_05176 | -
Mercury transport | Mercury charged 2 [extracellular space] <=> Mercury charged 2 [cytosol] | several | - | COIDJP_04686 | -
THIA Transport | 3-[(3aS,4S,5R,7aS)-5-hydroxy-7a-methyl-1-oxo-octahydro-1H-indene-4-carboxylate [extracellular space] <=> 3-[(3aS,4S,5R,7aS)-5-hydroxy-7a-methyl-1-oxo-octahydro-1H-indene-4-carboxylate [cytosol] | several | - | - | -
L-histidine transport via ABC system | ATP [cytosol] + H2O [cytosol] + L-Histidine [extracellular space] => ADP [cytosol] + H+ [cytosol] + L-Histidine [cytosol] + Phosphate [cytosol] | several | 3.6.3.21 | COIDJP_01144 or COIDJP_02714 or COIDJP_02716 or COIDJP_02963 or COIDJP_02964 or COIDJP_02965 or COIDJP_04036 | -
L-isoleucine transport via ABC system | ATP [cytosol] + H2O [cytosol] + L-Isoleucine [extracellular space] => ADP [cytosol] + H+ [cytosol] + L-Isoleucine [cytosol] + Phosphate [cytosol] | several | - | COIDJP_01144 or COIDJP_02714 or COIDJP_02716 or (COIDJP_01002 and COIDJP_01005 and COIDJP_02093 and COIDJP_02094) | -
Inositol transport in via ABC transport | ATP [cytosol] + H2O [cytosol] + Myo-Inositol [extracellular space] => ADP [cytosol] + H+ [cytosol] + Myo-Inositol [cytosol] + Phosphate [cytosol] | several | - | COIDJP_03217 | -
Inositol transport in via proton symport | H+ [extracellular space] + Myo-Inositol [extracellular space] => H+ [cytosol] + Myo-Inositol [cytosol] | several | - | COIDJP_02880 | -
Inosine transport in via proton symport | H+ [extracellular space] + Inosine [extracellular space] => H+ [cytosol] + Inosine [cytosol] | several | - | COIDJP_01502 | -
Isethionate transport via ABC system | ATP [cytosol] + H2O [cytosol] + Isethionate [extracellular space] => ADP [cytosol] + H+ [cytosol] + Isethionate [cytosol] + Phosphate [cytosol] | several | - | COIDJP_05174 and COIDJP_05175 and COIDJP_05176 | -
Potassium ABC transporter | ATP [cytosol] + H2O [cytosol] + Potassium [extracellular space] => ADP [cytosol] + H+ [cytosol] + Potassium [cytosol] + Phosphate [cytosol] | several | 3.6.3.10, 3.6.3.12 | COIDJP_02255 | -
LACLt2 | L-Lactate [extracellular space] <=> L-Lactate [cytosol] | several | - | COIDJP_01745 | -
Lactose transport via ABC system (import) | ATP [cytosol] + H2O [cytosol] + Lactose [extracellular space] => ADP [cytosol] + H+ [cytosol] + Lactose [cytosol] + Phosphate [cytosol] | several | - | COIDJP_03216 | -
Cysteate transport via ABC system | L-Cysteate [extracellular space] + ATP [cytosol] + H2O [cytosol] => L-Cysteate [cytosol] + ADP [cytosol] + H+ [cytosol] + Phosphate [cytosol] | several | - | COIDJP_05174 and COIDJP_05175 and COIDJP_05176 | -
L-leucine transport via ABC system | ATP [cytosol] + H2O [cytosol] + L-Leucine [extracellular space] => ADP [cytosol] + H+ [cytosol] + L-Leucine [cytosol] + Phosphate [cytosol] | several | - | COIDJP_01144 or COIDJP_02714 or COIDJP_02716 or (COIDJP_01002 and COIDJP_01005 and COIDJP_02093 and COIDJP_02094) | -
L lysine transport out via proton antiport reversible | H+ [extracellular space] + L-Lysine [cytosol] => H+ [cytosol] + L-Lysine [extracellular space] | several | - | COIDJP_01408 or COIDJP_01921 or COIDJP_02624 or COIDJP_04240 | -
MALTHPabc | ATP [cytosol] + H2O [cytosol] + Maltoheptaose [extracellular space] => ADP [cytosol] + H+ [cytosol] + Maltoheptaose [cytosol] + Phosphate [cytosol] | several | - | COIDJP_00158 and COIDJP_03215 and COIDJP_03216 | -
Maltohexaose transport via ABC system | ATP [cytosol] + H2O [cytosol] + Maltohexaose [extracellular space] => ADP [cytosol] + H+ [cytosol] + Maltohexaose [cytosol] + Phosphate [cytosol] | several | - | COIDJP_03215 and COIDJP_03217 | -
Maltotriose transport via ABC system | ATP [cytosol] + H2O [cytosol] + Maltotriose [extracellular space] => ADP [cytosol] + H+ [cytosol] + Maltotriose [cytosol] + Phosphate [cytosol] | several | 3.6.3 | COIDJP_03215 and COIDJP_03217 | -
Maltose transport via ABC system | ATP [cytosol] + H2O [cytosol] + Maltose [extracellular space] => ADP [cytosol] + H+ [cytosol] + Maltose [cytosol] + Phosphate [cytosol] | several | 3.6.3.19 | COIDJP_02544 or COIDJP_03215 or COIDJP_03216 or COIDJP_03217 or (COIDJP_00158 and COIDJP_03215 and COIDJP_03216) | -
Maltose transport via PEP:Pyr PTS | Maltose [extracellular space] + Phosphoenolpyruvate [cytosol] => Maltose 6'-phosphate [cytosol] + Pyruvate [cytosol] | several | - | COIDJP_05644 | -
Namalate symporter | L-Malate [extracellular space] + Sodium [extracellular space] => L-Malate [cytosol] + Sodium [cytosol] | several | - | COIDJP_01818 | -
D-mannose transport via PEP:Pyr PTS | D-Mannose [extracellular space] + Phosphoenolpyruvate [cytosol] => D-Mannose 6-phosphate [cytosol] + Pyruvate [cytosol] | several | - | COIDJP_05644 | -
D-methionine transport via ABC system | ATP [cytosol] + H2O [cytosol] + D-Methionine [extracellular space] => ADP [cytosol] + H+ [cytosol] + D-Methionine [cytosol] + Phosphate [cytosol] | several | - | COIDJP_00483 or COIDJP_00953 or COIDJP_05686 | -
L methionine R oxide transport via ABC system | ATP [cytosol] + H2O [cytosol] + L methionine R oxide [extracellular space] => ADP [cytosol] + H+ [cytosol] + L methionine R oxide [cytosol] + Phosphate [cytosol] | several | - | COIDJP_00953 or COIDJP_05686 | -
L methionine S oxide transport via ABC system | ATP [cytosol] + H2O [cytosol] + L Methionine S oxide [extracellular space] => ADP [cytosol] + H+ [cytosol] + L Methionine S oxide [cytosol] + Phosphate [cytosol] | several | - | COIDJP_00953 or COIDJP_05686 | -
L-methionine transport via ABC system | ATP [cytosol] + H2O [cytosol] + L-Methionine [extracellular space] => ADP [cytosol] + H+ [cytosol] + L-Methionine [cytosol] + Phosphate [cytosol] | several | - | COIDJP_00953 or COIDJP_01144 or COIDJP_02714 or COIDJP_02716 or COIDJP_05686 | -
Magnesium transport in/out via permease (no H+) | Magnesium [cytosol] <=> Magnesium [extracellular space] | several | - | COIDJP_00301 or COIDJP_00813 | -
D-Mannitol 1-phosphate transport (transport mechanism unknown - evidence from biolog data) | D-Mannitol 1-phosphate [extracellular space] <=> D-Mannitol 1-phosphate [cytosol] | several | - | - | -
Mannitol transport via PEP:Pyr PTS | D-Mannitol [extracellular space] + Phosphoenolpyruvate [cytosol] => D-Mannitol 1-phosphate [cytosol] + Pyruvate [cytosol] | several | - | COIDJP_05644 | -
Manganese transport via ABC system | ATP [cytosol] + H2O [cytosol] + Manganese [extracellular space] => ADP [cytosol] + H+ [cytosol] + Manganese [cytosol] + Phosphate [cytosol] | several | 3.6.3.35 | COIDJP_05984 or (COIDJP_05392 and COIDJP_05393) or (COIDJP_05393 and COIDJP_05394) | -
Molybdate transport via ABC system | ATP [cytosol] + H2O [cytosol] + Molybdate [extracellular space] => ADP [cytosol] + H+ [cytosol] + Molybdate [cytosol] + Phosphate [cytosol] | several | 3.6.3.29 | COIDJP_00384 or COIDJP_02662 or COIDJP_03680 or COIDJP_05610 | -
Methanesulfonate transport via ABC system | ATP [cytosol] + H2O [cytosol] + Methanesulfonate [extracellular space] => ADP [cytosol] + H+ [cytosol] + Methanesulfonate [cytosol] + Phosphate [cytosol] | several | - | COIDJP_05174 and COIDJP_05175 and COIDJP_05176 | -
NADH: quinone oxidoreductas, NQR-type | 4 H+ [cytosol] + Sodium [cytosol] + NADH [cytosol] + Ubiquinone-8 [cytosol] => 3 H+ [periplasm] + Sodium [periplasm] + NAD+ [cytosol] + Ubiquinol-8 [cytosol] | several | - | COIDJP_00111 | -
Nickel transport via ABC system | ATP [cytosol] + H2O [cytosol] + Nickel [extracellular space] => ADP [cytosol] + H+ [cytosol] + Nickel [cytosol] + Phosphate [cytosol] | several | 3.6.3.24 | COIDJP_04342 | -
Octadecanoate transport via proton symport | H+ [periplasm] + Octadecanoate (n-C18:0) [periplasm] => H+ [cytosol] + Octadecanoate (n-C18:0) [cytosol] | several | - | COIDJP_00917 | -
Octadecenoate transport via proton symport | H+ [periplasm] + Octadecenoate (n-C18:1) [periplasm] => H+ [cytosol] + Octadecenoate (n-C18:1) [cytosol] | several | - | COIDJP_00917 | -
L phenylalanine reversible transport via proton symport | H+ [extracellular space] + L-Phenylalanine [extracellular space] => H+ [cytosol] + L-Phenylalanine [cytosol] | several | - | COIDJP_02974 | -
Phosphate transport via ABC system | ATP [cytosol] + H2O [cytosol] + Phosphate [extracellular space] => ADP [cytosol] + H+ [cytosol] + 2 Phosphate [cytosol] | several | 3.6.3.27 | COIDJP_03229 or COIDJP_05443 | -
Phosphate transport in/out via three Na+ symporter | 3 Sodium [extracellular space] + Phosphate [extracellular space] => 3 Sodium [cytosol] + Phosphate [cytosol] | several | - | COIDJP_04499 | -
L-proline transport via ABC system | ATP [cytosol] + H2O [cytosol] + L-Proline [extracellular space] => ADP [cytosol] + H+ [cytosol] + Phosphate [cytosol] + L-Proline [cytosol] | several | - | COIDJP_01144 or COIDJP_02714 or COIDJP_02716 or (COIDJP_02373 and COIDJP_05002) or (COIDJP_05001 and COIDJP_05002) | -
Putrescine transport via ABC system | ATP [cytosol] + H2O [cytosol] + Putrescine [extracellular space] => ADP [cytosol] + H+ [cytosol] + Phosphate [cytosol] + Putrescine [cytosol] | several | 3.6.3.31 | COIDJP_00707 or COIDJP_01514 or COIDJP_04219 or COIDJP_05619 or COIDJP_05902 or (COIDJP_00709 and COIDJP_01805) or (COIDJP_01700 and COIDJP_06321) or (COIDJP_01700 and COIDJP_01701 and COIDJP_06319 and COIDJP_06321) or (COIDJP_01700 and COIDJP_02750 and COIDJP_02751 and COIDJP_06321) or (COIDJP_01803 and COIDJP_02749 and COIDJP_02750 and COIDJP_06318) | -
Agmatine/putrescine antiporter (periplasm) | Agmatine [periplasm] + Putrescine [cytosol] <=> Agmatine [cytosol] + Putrescine [periplasm] | several | - | - | -
L-Rhamnose transport (transport mechanism unknown - evidence from biolog data) | L-Rhamnose [extracellular space] <=> L-Rhamnose [cytosol] | several | - | - | -
L-rhamnose transport (ATP-dependent) | ATP [cytosol] + H2O [cytosol] + L-Rhamnose [extracellular space] => ADP [cytosol] + H+ [cytosol] + Phosphate [cytosol] + L-Rhamnose [cytosol] | several | - | COIDJP_04338 and COIDJP_04339 | -
L-serine transport via ABC system (periplasm) | ATP [cytosol] + H2O [cytosol] + L-Serine [periplasm] => ADP [cytosol] + H+ [cytosol] + Phosphate [cytosol] + L-Serine [cytosol] | several | - | COIDJP_02092 | -
SKMt2 | H+ [extracellular space] + Shikimate [extracellular space] => H+ [cytosol] + Shikimate [cytosol] | several | - | COIDJP_00070 | -
Siderophore Mediated Iron Acquisition: Staphyloferrin A transport via ABC | ATP [cytosol] + H2O [cytosol] + Iron bound extracellular staphyloferrin B [extracellular space] => ADP [cytosol] + Iron (Fe3+) [cytosol] + H+ [cytosol] + Phosphate [cytosol] + Staphyloferrin B [cytosol] | several | - | COIDJP_01064 and COIDJP_01066 and COIDJP_04743 | -
STFRNBt | Staphyloferrin B [cytosol] => Staphyloferrin B [extracellular space] | several | - | - | -
Siderophore Mediated Iron Acquisition: Staphyloferrin B transport via ABC | ATP [cytosol] + H2O [cytosol] + Iron bound extracellular staphyloferrin A [extracellular space] => ADP [cytosol] + Iron (Fe3+) [cytosol] + H+ [cytosol] + Phosphate [cytosol] + Staphyloferrin A [cytosol] | several | - | COIDJP_04743 | -
Siderophore Mediated Iron Acquisition: Staphyloferrin A export | ATP [cytosol] + H2O [cytosol] + Staphyloferrin A [cytosol] => ADP [cytosol] + H+ [cytosol] + Phosphate [cytosol] + Staphyloferrin A [extracellular space] | several | - | COIDJP_01064 and COIDJP_01066 and COIDJP_04743 | -
Sulfate transport in via proton symport | H+ [extracellular space] + Sulfate [extracellular space] => H+ [cytosol] + Sulfate [cytosol] | several | - | COIDJP_00699 or COIDJP_02894 or COIDJP_04645 | -
Spermidine transport via ABC system | ATP [cytosol] + H2O [cytosol] + Spermidine [extracellular space] => ADP [cytosol] + H+ [cytosol] + Phosphate [cytosol] + Spermidine [cytosol] | several | 3.6.3.31 | COIDJP_01803 or COIDJP_02749 or (COIDJP_00709 and COIDJP_01805) or (COIDJP_01700 and COIDJP_06321) or (COIDJP_01700 and COIDJP_01701 and COIDJP_06319 and COIDJP_06321) or (COIDJP_01700 and COIDJP_02750 and COIDJP_02751 and COIDJP_06321) | -
Sucrose ABC transporter (periplasm) | ATP [cytosol] + H2O [cytosol] + Sucrose [periplasm] => ADP [cytosol] + H+ [cytosol] + Phosphate [cytosol] + Sucrose [cytosol] | several | - | COIDJP_03215 | -
Sucrose transport via PEP:Pyr PTS | Phosphoenolpyruvate [cytosol] + Sucrose [extracellular space] => Pyruvate [cytosol] + Sucrose 6-phosphate [cytosol] | several | - | COIDJP_01389 and COIDJP_05644 | -
Sulfoacetate transport via ABC system | ATP [cytosol] + H2O [cytosol] + Sulfoacetate [extracellular space] => ADP [cytosol] + H+ [cytosol] + Phosphate [cytosol] + Sulfoacetate [cytosol] | several | - | COIDJP_05174 and COIDJP_05175 and COIDJP_05176 | -
Sulfate transport via ABC system | ATP [cytosol] + H2O [cytosol] + Sulfate [extracellular space] => ADP [cytosol] + H+ [cytosol] + Phosphate [cytosol] + Sulfate [cytosol] | several | 3.6.3.25 | COIDJP_01771 or COIDJP_05182 or COIDJP_05610 or COIDJP_05652 or (COIDJP_00158 and COIDJP_06289) | -
Taurine transport via ABC system | ATP [cytosol] + H2O [cytosol] + Taurine [extracellular space] => ADP [cytosol] + H+ [cytosol] + Phosphate [cytosol] + Taurine [cytosol] | several | 3.6.3.36 | COIDJP_02766 or COIDJP_05133 or COIDJP_05175 or COIDJP_05601 or (COIDJP_05174 and COIDJP_05175 and COIDJP_05176) | -
Trehalose  transport via ABC system | ATP [cytosol] + H2O [cytosol] + Trehalose [extracellular space] => ADP [cytosol] + H+ [cytosol] + Phosphate [cytosol] + Trehalose [cytosol] | several | - | COIDJP_00158 and COIDJP_03215 and COIDJP_03216 | -
Trehalose transport via PEP:Pyr PTS | Phosphoenolpyruvate [cytosol] + Trehalose [extracellular space] => Pyruvate [cytosol] + Alpha,alpha'-Trehalose 6-phosphate [cytosol] | several | 2.7.1.69 | COIDJP_01389 or COIDJP_05644 | -
Thiosulfate transport via ABC system | ATP [cytosol] + H2O [cytosol] + Thiosulfate [extracellular space] => ADP [cytosol] + H+ [cytosol] + Phosphate [cytosol] + Thiosulfate [cytosol] | several | 3.6.3.25 | COIDJP_01771 or COIDJP_05610 | -
Tetracyline/H+ Antiport | H+ [extracellular space] + Tetracycline [cytosol] => H+ [cytosol] + Tetracycline [extracellular space] | several | - | COIDJP_05985 | -
Uracil transport in via proton symport | H+ [extracellular space] + Uracil [extracellular space] => H+ [cytosol] + Uracil [cytosol] | several | - | COIDJP_03140 or COIDJP_03150 | -
L-valine transport via ABC system | ATP [cytosol] + H2O [cytosol] + L-Valine [extracellular space] => ADP [cytosol] + H+ [cytosol] + Phosphate [cytosol] + L-Valine [cytosol] | several | - | COIDJP_01144 or COIDJP_02714 or COIDJP_02716 or (COIDJP_01002 and COIDJP_01005 and COIDJP_02093 and COIDJP_02094) | -
Xanthine transport in via proton symport | H+ [extracellular space] + Xanthine [extracellular space] => H+ [cytosol] + Xanthine [cytosol] | several | - | COIDJP_02056 | -
D-xylose transport via ABC system | ATP [cytosol] + H2O [cytosol] + D-Xylose [extracellular space] => ADP [cytosol] + H+ [cytosol] + Phosphate [cytosol] + D-Xylose [cytosol] | several | - | COIDJP_04671 or (COIDJP_04338 and COIDJP_04339) | -
Acetoin transport via ABC system | R Acetoin [extracellular space] + ATP [cytosol] + H2O [cytosol] => R Acetoin [cytosol] + ADP [cytosol] + H+ [cytosol] + Phosphate [cytosol] | several | - | COIDJP_00630 or (COIDJP_00630 and COIDJP_00910) | -
Acetoin efflux  via ABC system | R Acetoin [cytosol] + ATP [cytosol] + H2O [cytosol] => R Acetoin [extracellular space] + ADP [cytosol] + H+ [cytosol] + Phosphate [cytosol] | several | - | COIDJP_00630 and COIDJP_00910 | -
Cobalt (Co+2) transport via diffusion (extracellular to cytoplasm) | Co2+ [cytosol] <=> Co2+ [extracellular space] | several | - | COIDJP_00301 or COIDJP_00813 | -
Cobalt transport via ABC system | ATP [cytosol] + Co2+ [extracellular space] + H2O [cytosol] => ADP [cytosol] + Co2+ [cytosol] + H+ [cytosol] + Phosphate [cytosol] | several | - | COIDJP_02763 or COIDJP_06166 | -
Copper transport via ABC system | ATP [cytosol] + Copper [extracellular space] + H2O [cytosol] => ADP [cytosol] + Copper [cytosol] + H+ [cytosol] + Phosphate [cytosol] | several | 3.6.3.4 | COIDJP_00856 or COIDJP_02134 | -
Copper export via ATPase | ATP [cytosol] + Copper [cytosol] + H2O [cytosol] => ADP [cytosol] + Copper [extracellular space] + H+ [cytosol] + Phosphate [cytosol] | several | 3.6.3.4 | COIDJP_00856 or COIDJP_00980 or COIDJP_02134 or (COIDJP_02134 and COIDJP_04686) | -
D-ribose transport via ABC system | ATP [cytosol] + H2O [cytosol] + D-Ribose [extracellular space] => ADP [cytosol] + H+ [cytosol] + Phosphate [cytosol] + D-Ribose [cytosol] | several | 3.6.3.17 | COIDJP_01406 or COIDJP_02544 or COIDJP_03216 or (COIDJP_01405 and COIDJP_01407) or (COIDJP_01406 and COIDJP_01407) or (COIDJP_00158 and COIDJP_03215 and COIDJP_03216) or (COIDJP_01405 and COIDJP_01407 and COIDJP_04671) or (COIDJP_01406 and COIDJP_01407 and COIDJP_01410) | -
D ribose transport out via ABC system | ATP [cytosol] + H2O [cytosol] + D-Ribose [cytosol] => ADP [cytosol] + H+ [cytosol] + Phosphate [cytosol] + D-Ribose [extracellular space] | several | - | COIDJP_01406 and COIDJP_01407 and COIDJP_01410 | -
Zinc transport out via antiport | H+ [extracellular space] + Potassium [extracellular space] + Zinc [cytosol] => H+ [cytosol] + Potassium [cytosol] + Zinc [extracellular space] | several | - | COIDJP_01852 | -
Zinc transport via ABC system | ATP [cytosol] + H2O [cytosol] + Zinc [extracellular space] => ADP [cytosol] + H+ [cytosol] + Phosphate [cytosol] + Zinc [cytosol] | several | 3.6.3.5 | COIDJP_00882 or COIDJP_02559 or COIDJP_05394 | -

Subsystem: Transport